One subsystem of AGORA2 Salmonella enterica subsp enterica serovar Agona str 31 H 09, a genome-scale metabolic model of Salmonella enterica subsp enterica serovar Agona str 31 H 09, version 2.01: 13 reactions and 37 genes.

- 2-Hydroxy-3-oxoadipate + Carbon dioxide <-> 2-Oxoglutarate + glyoxylate + proton in the cytosol. 2-Hydroxy-3-oxoadipate glyoxylate-lyase (carboxylating), encoded by SA31_RS07800.
- 2 glyoxylate + proton -> 2-Hydroxy-3-oxopropanoate + Carbon dioxide in the cytosol. glyoxalate carboligase (EC 4.1.1.47), encoded by WP_001096868.1 or SA31_RS10435.
- 3-hydroxypyruvate <-> 2-Hydroxy-3-oxopropanoate in the cytosol. hydroxypyruvate isomerase (EC 5.3.1.22), encoded by WP_000943594.1 or SA31_RS08315 or SA31_RS10430.
- 2-Hydroxy-3-oxopropanoate + proton + Nicotinamide adenine dinucleotide - reduced -> D-glycerate + Nicotinamide adenine dinucleotide in the cytosol. tartronate semialdehyde reductase irreversible, encoded by (WP_000765815.1 or WP_000178106.1 or SA31_RS24875 or SA31_RS10425) or (SA31_RS10425 or SA31_RS24875 or WP_000765815.1 or WP_000178106.1).
- ATP + D-glycerate -> D-Glycerate 2-phosphate + ADP + proton in the cytosol. Glycerate Kinase (EC 2.7.1.165, 2.7.1.31), encoded by SA31_RS15150 or SA31_RS12095.
- 2-Hydroxy-3-oxopropanoate + proton + Nicotinamide adenine dinucleotide phosphate - reduced <-> D-glycerate + Nicotinamide adenine dinucleotide phosphate in the cytosol. tartronate semialdehyde reductase, NADP (EC 1.1.1.60), encoded by (SA31_RS24875 or SA31_RS10425 or WP_000765815.1 or WP_000178106.1) or (WP_000765815.1 or WP_000178106.1 or SA31_RS24875 or SA31_RS10425).
- glyoxylate + Water + Nicotinamide adenine dinucleotide -> 2 proton + Nicotinamide adenine dinucleotide - reduced + oxalate(2-) in the cytosol. Glyoxylate Oxidase, encoded by WP_000183988.1 or WP_000153505.1 or WP_001075642.1 or WP_000985847.1 or SA31_RS09375 or WP_001097674.1.
- Coenzyme A + proton + L-malate <-> Acetyl-CoA + glyoxylate + Water in the cytosol. Glyoxylate synthase, reversible (EC 2.3.3.9), encoded by 1265682.3.3602_44.peg.
- Formamide + Water -> Formate + Ammonium in the cytosol. formamidase (EC 3.5.1.49), no gene assigned.
- Formate + Nicotinamide adenine dinucleotide -> Carbon dioxide + Nicotinamide adenine dinucleotide - reduced in the cytosol. Formate Dehydrogenase (EC 1.2.1.2), encoded by SA31_RS18540 or (SA31_RS18530 or SA31_RS18525) or SA31_RS18535 or (SA31_RS06145 or SA31_RS22465) or SA31_RS22455 or SA31_RS22460 or SA31_RS22470.
- proton + (S)-lactaldehyde + Nicotinamide adenine dinucleotide - reduced <-> (S)-propane-1,2-diol + Nicotinamide adenine dinucleotide in the cytosol. lacaldehyde reductase (S-propane-1,2-diol forming) (EC 1.1.1.77), encoded by (WP_000009261.1 or WP_000013562.1 or SA31_RS08630) or (WP_000009261.1 or WP_000013562.1 or SA31_RS08630).
- 2-phosphonatoglycolate(3-) + Water -> glycolate + hydrogenphosphate in the cytosol. Phosphoglycolate Phosphatase (EC 3.1.3.18), encoded by SA31_RS27430 or WP_000359652.1.
- L-tartrate -> Water + Oxaloacetate in the cytosol. L(+)-tartrate dehydratase (EC 4.2.1.32), encoded by SA31_RS19100 or (SA31_RS14885 or SA31_RS29175 or SA31_RS19095).

Genes: SA31_RS07800, SA31_RS18540, SA31_RS18530, SA31_RS18525, SA31_RS18535, SA31_RS06145, SA31_RS22465, SA31_RS22455, SA31_RS22460, SA31_RS22470, WP_001096868.1, SA31_RS10435, WP_000183988.1, WP_000153505.1, WP_001075642.1, WP_000985847.1, SA31_RS09375, WP_001097674.1, 1265682.3.3602_44.peg, SA31_RS15150, SA31_RS12095, WP_000943594.1, SA31_RS08315, SA31_RS10430, WP_000009261.1, WP_000013562.1, SA31_RS08630, SA31_RS27430, WP_000359652.1, SA31_RS19100, SA31_RS14885, SA31_RS29175, SA31_RS19095, WP_000765815.1, WP_000178106.1, SA31_RS24875, SA31_RS10425

Subsystem: Glyoxylate and dicarboxylate metabolism